mupirocin biosynthesis in an organism or community that the file does not name
Subsystem of GCA_029023865.1 (dienerlab/2026_strain_course), a genome-scale metabolic model of an organism or community that the file does not name. It holds 3 reactions and 5 genes.

1. Malonyl-CoA:[acyl-carrier-protein] S-malonyltransferase (rxn05465_c0), EC 2.3.1.85, 2.3.1.86
   Malonyl-CoA + ACP => CoA + Malonyl-acyl-carrierprotein-  (cytosol)
   Genes: CP118969_1_1143 or CP118969_1_1276 or CP118969_1_1733 or CP118969_1_1753 or CP118969_1_1754
   KEGG R01626; MetaNetX MNXR101421

2. malonyl-[acyl-carrier-protein] carboxy-lyase (rxn08861_c0), EC 2.3.1.-, 2.3.1.41, 4.1.1.-
   H+ + Malonyl-acyl-carrierprotein- => CO2 + Acetyl-ACP  (cytosol)
   KEGG R09482; MetaNetX MNXR101327

3. dTDP-4-amino-4,6-dideoxy-D-glucose acetyltransferase (rxn11409_c0), EC 2.3.1.39
   Acetyl-CoA + dTDP-4-amino-4,6-dideoxy-D-galactose => H+ + CoA + dTDP-4-acetamido-4,6-dideoxy-D-galactose  (cytosol)
   Genes: CP118969_1_1754
   KEGG R10142; MetaNetX MNXR104757

Genes: CP118969_1_1143, CP118969_1_1276, CP118969_1_1733, CP118969_1_1753, CP118969_1_1754